Nitrotoluene degradation in Thermovirga lienii (strain ATCC BAA-1197 / DSM 17291 / Cas60314)
Subsystem of Path2Models BMID000000141009, a genome-scale metabolic model of Thermovirga lienii (strain ATCC BAA-1197 / DSM 17291 / Cas60314). It holds 1 reaction and 4 genes.
The model assigns no subsystems; reactions are grouped by the KEGG pathway of their KEGG reaction, so a group may be only a fragment of its pathway. Arrows are two-way because the pipeline did not curate directions.

1. R08034 (MNXR17778_i), EC 1.12.7.2, 1.12.99.6, 1.2.7.1, 1.2.7.4, 1.2.99.2, 2.1.1.245
   2,4-Diamino-6-nitrotoluene ⇌ 2,4-Diamino-6-hydroxylaminotoluene  (intracellular)
   Genes: Tlie_1114 or Tlie_1115 or Tlie_1116 or Tlie_1117
   KEGG R08034

Genes: Tlie_1114, Tlie_1115, Tlie_1116, Tlie_1117